Nonribosomal peptide structures - Bacillus thuringiensis Al Hakam
KEGG pathway btl01054
Organism: Bacillus thuringiensis Al Hakam (Prokaryotes > Bacteria > Bacilli > Bacillus)
Projected from a reference pathway through KEGG orthologs, so not all of it need apply to this organism.
Class: Metabolism > Metabolism of terpenoids and polyketides

[Genes]
asp (BALH_2374): aspartate racemase [K01779; EC 5.1.1.13]
